Pyrimidine catabolism in Bacillus cereus BAG6O 1
Subsystem of AGORA2 Bacillus cereus BAG6O 1, a genome-scale metabolic model of Bacillus cereus BAG6O 1, version 2.01. It holds 21 reactions and 32 genes.

1. ATP:2-deoxy-5-hydroxymethylcytidine-5-diphosphate phosphotransferase (2DOHMC5DPT)
   2-Deoxy-5-hydroxymethylcytidine-5-diphosphate + ATP <=> 2-Deoxy-5-hydroxymethylcytidine-5-triphosphate + ADP  (cytosol)
   Genes: WP_000415890.1

2. Cytosine Deaminase (CSND), EC 3.5.4.1
   cytosine + H2O + H+ => Ammonium + uracil  (cytosol)
   Genes: IEK_RS05185

3. Pyrimidine-Nucleoside Phosphorylase (Uracil) (PYNP2r), EC 2.4.2.2, 2.4.2.3
   phosphate + Uridine <=> alpha-D-Ribose 1-phosphate + uracil  (cytosol)
   Genes: IEK_RS07265 or WP_002093789.1 or WP_001243092.1 or IEK_RS17970

4. pyrimidine nucleoside phosphorylase cytosine (PYNP1r), EC 2.4.2.2
   cytosine + alpha-D-Ribose 1-phosphate <=> Cytidine + phosphate  (cytosol)
   Genes: IEK_RS07265 or IEK_RS17970 or WP_001243092.1 or WP_002093789.1

5. Cytidine Deaminase (CYTD), EC 3.5.4.5
   Cytidine + H2O + H+ => Ammonium + Uridine  (cytosol)
   Genes: (WP_000358537.1 or IEK_RS17965 or WP_001086291.1 or IEK_RS06105) or IEK_RS06795

6. dCTP aminohydrolase (dUMP-forming) (DCTPAH)
   dCTP + 2 H2O => dUMP + Ammonium + Diphosphate  (cytosol)
   Genes: WP_001086291.1 or IEK_RS06105 or WP_000358537.1 or IEK_RS17965

7. 5-Nucleotidase (dUMP) (NTD1), EC 3.1.3.5, 3.1.3.89
   dUMP + H2O => Deoxyuridine + phosphate  (cytosol)
   Genes: IEK_RS07190 or IEK_RS11980

8. NAD dependent dihydoorotic acid dehydrogenase (DHORDnad)
   (S)-dihydroorotate + NAD+ => H+ + NADH + Orotate  (cytosol)
   Genes: 1053192.3.1670_10.peg or 1053192.3.1671_11.peg

9. Dihydropyrimidinase (5, 6-Dihydrouracil) (DHPM1), EC 3.5.2.2
   5,6-dihydrouracil + H2O => N-carbamoyl-beta-alaninate + H+  (cytosol)
   Genes: IEK_RS28195 or IEK_RS10640 or IEK_RS16385 or IEK_RS13875

10. DUTP Diphosphatase (DUTPDP), EC 3.6.1.-, 3.6.1.23, 3.6.1.9
   dUTP + H2O => dUMP + H+ + Diphosphate  (cytosol)
   Genes: (IEK_RS29005 or WP_001053652.1) or (IEK_RS25175 or IEK_RS13965 or WP_001279967.1 or WP_000796245.1 or IEK_RS20085 or IEK_RS23365 or WP_001110147.1)

11. 5-Methylcytosine aminohydrolase (MCSNAH1r), EC 3.5.4.1
   5-Methylcytosine + H2O + H+ => Ammonium + Thymine  (cytosol)
   Genes: IEK_RS05185

12. 5, 6-Dihydrothymine:NAD+ Oxidoreductase (r0330), EC 1.3.1.1
   H+ + NADH + Thymine => 5,6-dihydrothymine + NAD+  (cytosol)
   Genes: WP_000335164.1 or IEK_RS12770

13. Dihydropyrimidinase (Dihydrothymine) (DHPM2), EC 3.5.2.2
   5,6-dihydrothymine + H2O => 3-Ureidoisobutyrate + H+  (cytosol)
   Genes: IEK_RS16385 or IEK_RS13875 or IEK_RS10640 or IEK_RS28195

14. 5-Nucleotidase (UMP) (NTD2), EC 3.1.3.5
   H2O + UMP => phosphate + Uridine  (cytosol)
   Genes: IEK_RS07190 or IEK_RS11980

15. 5-Nucleotidase (CMP) (NTD4), EC 3.1.3.5, 3.1.3.91
   CMP + H2O => Cytidine + phosphate  (cytosol)
   Genes: IEK_RS07190 or IEK_RS11980

16. 5-Nucleotidase (dTMP) (NTD5), EC 3.1.3.35, 3.1.3.5, 3.1.3.89
   dTMP + H2O => phosphate + Thymidine  (cytosol)
   Genes: IEK_RS11980 or IEK_RS07190

17. 5, 6-Dihydrouracil:NAD+ Oxidoreductase (r0236), EC 1.3.1.1
   5,6-dihydrouracil + NAD+ => H+ + NADH + uracil  (cytosol)
   Genes: IEK_RS12770 or WP_000335164.1

18. dCMP deaminase irreversible (DCMPDAi)
   dCMP + H2O + H+ => dUMP + Ammonium  (cytosol)
   Genes: IEK_RS05980

19. Deoxycytidine Deaminase (DCYTD), EC 3.5.4.5
   Deoxycytidine + H2O + H+ => Deoxyuridine + Ammonium  (cytosol)
   Genes: (WP_000358537.1 or IEK_RS17965 or WP_001086291.1 or IEK_RS06105) or IEK_RS06795

20. 5-Nucleotidase (dCMP) (NTD3), EC 3.1.3.5, 3.1.3.89
   dCMP + H2O => Deoxycytidine + phosphate  (cytosol)
   Genes: IEK_RS07190 or IEK_RS11980

21. ATP:Deoxycitidine 5-Phosphotransferase (r0377), EC 2.7.1.74
   ATP + Deoxycytidine => ADP + dCMP + H+  (cytosol)
   Genes: WP_001053585.1

Genes: WP_000415890.1, IEK_RS05185, WP_000358537.1, IEK_RS17965, WP_001086291.1, IEK_RS06105, IEK_RS06795, IEK_RS05980, 1053192.3.1670_10.peg, 1053192.3.1671_11.peg, IEK_RS28195, IEK_RS10640, IEK_RS16385, IEK_RS13875, IEK_RS29005, WP_001053652.1, IEK_RS25175, IEK_RS13965, WP_001279967.1, WP_000796245.1, IEK_RS20085, IEK_RS23365, WP_001110147.1, IEK_RS07190, IEK_RS11980, IEK_RS07265, IEK_RS17970, WP_001243092.1, WP_002093789.1, IEK_RS12770, WP_000335164.1, WP_001053585.1